One subsystem of AGORA2 Escherichia coli MS 21 1, a genome-scale metabolic model of Escherichia coli MS 21 1, version 2.01: 86 reactions and 75 genes.

1. 2,3-Cyclic UMP 3-nucleotidohydrolase, EC 3.1.4.16
   2,3-cyclic UMP(1-) + H2O → 3-UMP(2-) + H+  (cytosol)
   Genes: HMPREF9530_RS19175
   MetaNetX MNXR34

2. 2,3-Cyclic CMP 3-nucleotidohydrolase, EC 3.1.4.16
   2,3-Cyclic CMP + H2O → 3-cmp + H+  (cytosol)
   Genes: HMPREF9530_RS19175
   MetaNetX MNXR35

3. 2,3-Cyclic AMP 3-nucleotidohydrolase, EC 3.1.4.16
   2,3-Cyclic AMP + H2O → 3-AMP(2-) + H+  (cytosol)
   Genes: HMPREF9530_RS19175
   MetaNetX MNXR36

4. 2,3-Cyclic GMP 3-nucleotidohydrolase, EC 3.1.4.16
   2,3-Cyclic GMP + H2O → 3-GMP + H+  (cytosol)
   Genes: HMPREF9530_RS19175
   MetaNetX MNXR37

5. Adenylate Kinase, EC 2.7.4.3
   AMP + ATP ⇌ 2 ADP  (cytosol)
   Genes: 749527.3.717_17.peg
   Rhea 12976; KEGG R00127; MetaNetX MNXR95450

6. Adentylate Kinase (GTP), EC 2.7.4.10, 2.7.4.4
   AMP + GTP ⇌ ADP + GDP  (cytosol)
   Genes: 749527.3.717_17.peg
   MetaNetX MNXR95452

7. Adenylate Cyclase, EC 4.6.1.1
   ATP → 3,5-cyclic AMP(1-) + Diphosphate  (cytosol)
   Genes: (WP_000281727.1 or HMPREF9530_RS04700 or HMPREF9530_RS14745) or (WP_000281727.1 or HMPREF9530_RS04700 or HMPREF9530_RS14745)
   Rhea 15392; KEGG R00089; MetaNetX MNXR95444

8. 3, 5-Cyclic-Nucleotide Phosphodiesterase, EC 3.1.4.17, 3.1.4.53
   3,5-cyclic AMP(1-) + H2O → AMP + H+  (cytosol)
   Genes: HMPREF9530_RS14650
   Rhea 25280; KEGG R00191; MetaNetX MNXR95886

9. ADPribose Diphosphatase, EC 3.6.1.13
   ADPribose + H2O → AMP + 2 H+ + alpha-D-Ribose 5-phosphate  (cytosol)
   Genes: WP_000917117.1 or HMPREF9530_RS14660
   MetaNetX MNXR95480

10. AMP nucleosidase, EC 3.2.2.4
   AMP + H2O → Adenine + alpha-D-Ribose 5-phosphate  (cytosol)
   Genes: HMPREF9530_RS00130 or WP_001060231.1
   MetaNetX MNXR68363

11. adenine deaminase, EC 3.5.4.2
   Adenine + H2O + H+ → Hypoxanthine + Ammonium  (cytosol)
   Genes: HMPREF9530_RS09605 or WP_001065724.1
   Rhea 23691; KEGG R01244; MetaNetX MNXR95443

12. hypoxanthine dehydrogenase, EC 1.17.1.4
   H2O + Hypoxanthine + NAD+ → H+ + NADH + Xanthine  (cytosol)
   Genes: HMPREF9530_RS19760 or HMPREF9530_RS19765 or HMPREF9530_RS19770
   Rhea 24673; KEGG R01768; MetaNetX MNXR100747

13. Purine-Nucleoside Phosphorylase (Xanthosine), EC 2.4.2.-, 2.4.2.1
   phosphate + xanthosine ⇌ alpha-D-Ribose 1-phosphate + Xanthine  (cytosol)
   Genes: HMPREF9530_RS07115 or HMPREF9530_RS03220 or (WP_000283882.1 or WP_000224879.1)
   Rhea 27641; KEGG R02297; MetaNetX MNXR103349

14. Purine-Nucleoside Phosphorylase (Adenosine), EC 2.4.2.1
   Adenosine + phosphate ⇌ Adenine + alpha-D-Ribose 1-phosphate  (cytosol)
   Genes: HMPREF9530_RS07115 or HMPREF9530_RS03220 or (WP_000283882.1 or WP_000224879.1)
   Rhea 27645; KEGG R01561; MetaNetX MNXR103343

15. Ap4A hydrolase, EC 3.6.1.41
   P(1),P(4)-bis(5-adenosyl) tetraphosphate(4-) + H2O → 2 ADP + 2 H+  (cytosol)
   Genes: HMPREF9530_RS06750
   MetaNetX MNXR734

16. 3, 5-Bisphosphate Nucleotidase, EC 3.1.3.7, 3.1.3.97
   H2O + adenosine 3,5-bismonophosphate(4-) → AMP + phosphate  (cytosol)
   Genes: HMPREF9530_RS19180
   Rhea 10043; KEGG R00188; MetaNetX MNXR96321

17. 3,5-Cyclic-nucleotide 5-nucleotidohydrolase
   3,5-Cyclic nucleotide + H2O ⇌ Nucleoside 5-phosphate  (cytosol)
   Genes: HMPREF9530_RS14650

18. ATPcytidine 5-Phosphotransferase, EC 2.7.1.213, 2.7.1.48
   ATP + Cytidine → ADP + CMP + H+  (cytosol)
   Genes: HMPREF9530_RS17995 or WP_001295424.1 or (WP_000808356.1 or HMPREF9530_RS19370)
   Rhea 24677; KEGG R00513; MetaNetX MNXR97041

19. cytidine kinase (GTP), EC 2.7.1.213, 2.7.1.48
   Cytidine + GTP → CMP + GDP + H+  (cytosol)
   Genes: HMPREF9530_RS17995 or WP_001295424.1 or (WP_000808356.1 or HMPREF9530_RS19370)
   Rhea 28165; KEGG R00517; MetaNetX MNXR97042

20. Cytidylate Kinase (CMP), EC 2.7.4.14, 2.7.4.25
   ATP + CMP ⇌ ADP + CDP  (cytosol)
   Genes: HMPREF9530_RS13645 or WP_000125016.1
   Rhea 11603; KEGG R00512; MetaNetX MNXR97047

21. adenylate kinase (CTP)
   AMP + CTP ⇌ ADP + CDP  (cytosol)
   Genes: 749527.3.717_17.peg

22. Nucleoside-Diphosphate Kinase (ATP:CDP), EC 2.7.4.6
   ATP + CDP ⇌ ADP + CTP  (cytosol)
   Genes: HMPREF9530_RS03755 or WP_000963841.1
   Rhea 25240; KEGG R00570; MetaNetX MNXR101936

23. dCTP deaminase, EC 3.5.4.13
   CTP + H2O + H+ → Ammonium + UTP  (cytosol)
   Genes: HMPREF9530_RS17990 or WP_001234777.1
   MetaNetX MNXR82167

24. CTP Synthase (NH3), EC 6.3.4.2
   ATP + Ammonium + UTP → ADP + CTP + 2 H+ + phosphate  (cytosol)
   Genes: HMPREF9530_RS19260 or (HMPREF9530_RS12250 or WP_000207680.1)
   Rhea 16600; KEGG R00571; MetaNetX MNXR96944

25. ribonucleoside-triphosphate reductase (CTP), EC 1.17.4.2
   CTP + Reduced thioredoxin → dCTP + H2O + Oxidized thioredoxin  (cytosol)
   Genes: HMPREF9530_RS20895
   KEGG R02022; MetaNetX MNXR104076

26. adenylate kinase (dCTP)
   AMP + dCTP ⇌ ADP + dCDP  (cytosol)
   Genes: 749527.3.717_17.peg

27. Cytidylate Kinase (dCMP), EC 2.7.4.13, 2.7.4.14, 2.7.4.25
   ATP + dCMP ⇌ ADP + dCDP  (cytosol)
   Genes: HMPREF9530_RS13645 or WP_000125016.1
   Rhea 25097; KEGG R01665; MetaNetX MNXR97053

28. Nucleoside-Diphosphate Kinase (ATP:dCDP), EC 2.7.4.6
   ATP + dCDP ⇌ ADP + dCTP  (cytosol)
   Genes: HMPREF9530_RS03755 or WP_000963841.1
   Rhea 27681; KEGG R02326; MetaNetX MNXR101939

29. dCTP deaminase, EC 3.5.4.13
   dCTP + H2O + H+ → dUTP + Ammonium  (cytosol)
   Genes: WP_001234777.1 or HMPREF9530_RS17990
   Rhea 22683; KEGG R02325; MetaNetX MNXR97201

30. adenylate kinase (dUTP)
   AMP + dUTP ⇌ ADP + dUDP  (cytosol)
   Genes: 749527.3.717_17.peg

31. Nucleoside-Diphosphate Kinase (ATP:dUDP), EC 2.7.4.6
   ATP + dUDP ⇌ ADP + dUTP  (cytosol)
   Genes: HMPREF9530_RS03755 or WP_000963841.1
   Rhea 28585; KEGG R02331; MetaNetX MNXR101938

32. ATP:dUMP Phosphotransferase, EC 3.2.1.18
   ATP + dUMP ⇌ ADP + dUDP  (cytosol)
   Genes: WP_001295237.1 or HMPREF9530_RS11595 or HMPREF9530_RS07460
   MetaNetX MNXR70065

33. UTPcytidine 5-phosphotransferase, EC 2.7.1.48
   Cytidine + UTP → CMP + H+ + UDP  (cytosol)
   Genes: HMPREF9530_RS17995 or WP_001295424.1 or (HMPREF9530_RS19370 or WP_000808356.1)
   MetaNetX MNXR73672

34. Nucleoside-Diphosphate Kinase (ATP:UDP), EC 2.7.4.6
   ATP + UDP ⇌ ADP + UTP  (cytosol)
   Genes: 749527.3.4718_16.peg
   Rhea 25101; KEGG R00156; MetaNetX MNXR101935

35. ribonucleoside-triphosphate reductase (UTP), EC 1.17.4.2
   Reduced thioredoxin + UTP → dUTP + H2O + Oxidized thioredoxin  (cytosol)
   Genes: HMPREF9530_RS20895
   KEGG R02023; MetaNetX MNXR104079

36. Uridine triphosphate:AMP phosphotransferase, EC 2.7.4.10
   AMP + UTP ⇌ ADP + UDP  (cytosol)
   Genes: 749527.3.717_17.peg
   MetaNetX MNXR73615

37. Ribonucleoside-Diphosphate Reductase (CDP), EC 1.17.4.1
   CDP + Reduced thioredoxin → dCDP + H2O + Oxidized thioredoxin  (cytosol)
   Genes: HMPREF9530_RS17305 or (HMPREF9530_RS00560 and HMPREF9530_RS00550 and HMPREF9530_RS00555) or HMPREF9530_RS17310
   KEGG R02024; MetaNetX MNXR104064

38. Deoxyguanylate Kinase (dGMP:ATP), EC 2.7.4.12, 2.7.4.13, 2.7.4.8
   ATP + dGMP ⇌ ADP + dGDP  (cytosol)
   Genes: (HMPREF9530_RS11595 or WP_001295237.1 or HMPREF9530_RS07460) or (HMPREF9530_RS07460 or WP_001295237.1 or HMPREF9530_RS11595)
   Rhea 12700; KEGG R02090; MetaNetX MNXR97320

39. adenylate kinase (dGTP)
   AMP + dGTP ⇌ ADP + dGDP  (cytosol)
   Genes: 749527.3.717_17.peg

40. Nucleoside-Diphosphate Kinase (ATP:dGDP), EC 2.7.4.6
   ATP + dGDP ⇌ ADP + dGTP  (cytosol)
   Genes: HMPREF9530_RS03755 or WP_000963841.1
   Rhea 27693; KEGG R01857; MetaNetX MNXR96118

41. Nucleoside triphosphate tripolyhydrolase, EC 3.1.5.1
   dGTP + H2O → Deoxyguanosine + triphosphate(5-)  (cytosol)
   Genes: WP_000057070.1
   MetaNetX MNXR69563

42. adenylate kinase (Inorganic triphosphate), EC 2.7.4.3
   AMP + triphosphate(5-) ⇌ ADP + Diphosphate  (cytosol)
   Genes: HMPREF9530_RS21600 or WP_001220233.1
   MetaNetX MNXR480

43. Deoxyuridine Kinase (ATP:Deoxyuridine), EC 2.7.1.145, 2.7.1.21
   ATP + Deoxyuridine → ADP + dUMP + H+  (cytosol)
   Genes: (WP_000068076.1 or HMPREF9530_RS06560) or WP_001173653.1
   Rhea 28209; KEGG R02099; MetaNetX MNXR97817

44. Thymidylate Synthase, EC 2.1.1.45
   dUMP + 5,10-Methylenetetrahydrofolate → 7,8-Dihydrofolate + dTMP  (cytosol)
   Genes: 749527.3.1173_20.peg
   KEGG R02101; MetaNetX MNXR104889

45. DTMP Kinase, EC 2.7.4.12, 2.7.4.13, 2.7.4.9
   ATP + dTMP → ADP + dTDP  (cytosol)
   Genes: HMPREF9530_RS09925 or WP_001257007.1
   Rhea 13520; KEGG R02094; MetaNetX MNXR97804

46. adenylate kinase (dTTP)
   AMP + dTTP ⇌ ADP + dTDP  (cytosol)
   Genes: 749527.3.717_17.peg

47. Nucleoside-Diphosphate Kinase (ATP:dTDP), EC 2.7.4.6
   ATP + dTDP ⇌ ADP + dTTP  (cytosol)
   Genes: HMPREF9530_RS03755 or WP_000963841.1
   Rhea 27685; KEGG R02093; MetaNetX MNXR101937

48. Deoxyuridine Phosphorylase, EC 2.4.2.1, 2.4.2.2, 2.4.2.3, 2.4.2.4
   Deoxyuridine + phosphate ⇌ 2-Deoxy-D-ribose 1-phosphate + uracil  (cytosol)
   Genes: HMPREF9530_RS07115 or (WP_000283882.1 or WP_000224879.1)
   Rhea 22827; KEGG R02484; MetaNetX MNXR97818

49. guanosine-5-triphosphate,3-diphosphate diphosphatase, EC 3.6.1.40
   Guanosine 3-diphosphate 5-triphosphate + H2O → H+ + phosphate + Guanosine 3,5-bis(diphosphate)  (cytosol)
   Genes: WP_016235061.1 or HMPREF9530_RS04555
   MetaNetX MNXR69191

50. guanosine-3,5-bis(diphosphate) 3-diphosphatase, EC 3.1.7.2
   H2O + Guanosine 3,5-bis(diphosphate) → GDP + Diphosphate  (cytosol)
   Genes: HMPREF9530_RS07450 or HMPREF9530_RS19280
   MetaNetX MNXR69771

51. Inosine hydrolase, EC 3.2.2.8
   H2O + Inosine → Hypoxanthine + D-ribose  (cytosol)
   Genes: (HMPREF9530_RS24220 or HMPREF9530_RS06870) or WP_001114544.1
   MetaNetX MNXR69281

52. Nucleoside-Diphosphate Kinase (ATP:GDP), EC 2.7.4.6
   ATP + GDP ⇌ ADP + GTP  (cytosol)
   Genes: HMPREF9530_RS03755 or WP_000963841.1
   Rhea 27689; KEGG R00330; MetaNetX MNXR96119

53. Nucleoside-Diphosphate Kinase (ATP:DIDP), EC 2.7.4.6
   ATP + dIDP ⇌ ADP + dITP(4-)  (cytosol)
   Genes: WP_000963841.1
   Rhea 30942; KEGG R03530; MetaNetX MNXR101934

54. ATP:nucleoside-phosphate phosphotransferase
   ATP + Nucleoside phosphate ⇌ ADP + Nucleoside diphosphate  (cytosol)
   Genes: HMPREF9530_RS07460 or HMPREF9530_RS11595 or WP_001295237.1

55. 5-Nucleotidase (dAMP), EC 3.1.3.5, 3.1.3.89
   dAMP(2-) + H2O → 2-deoxyadenosine + phosphate  (cytosol)
   Genes: HMPREF9530_RS21630 or HMPREF9530_RS11155
   Rhea 29374; KEGG R02088; MetaNetX MNXR102036

56. Deoxyadenosine Deaminase, EC 3.5.4.4
   2-deoxyadenosine + H2O + H+ → Deoxyinosine + Ammonium  (cytosol)
   Genes: WP_000567514.1 or HMPREF9530_RS20315
   Rhea 28193; KEGG R02556; MetaNetX MNXR97076

57. 5-Nucleotidase (AMP), EC 3.1.3.5
   AMP + H2O → Adenosine + phosphate  (cytosol)
   Genes: HMPREF9530_RS11155 or HMPREF9530_RS21630
   Rhea 29378; KEGG R00183; MetaNetX MNXR102037

58. Adenosine Kinase, EC 2.7.1.20, 2.7.1.74
   Adenosine + ATP → ADP + AMP + H+  (cytosol)
   Genes: HMPREF9530_RS10645 or WP_001269517.1
   Rhea 20827; KEGG R00185; MetaNetX MNXR95456

59. 5-Nucleotidase (dGMP), EC 3.1.3.5, 3.1.3.89
   dGMP + H2O → Deoxyguanosine + phosphate  (cytosol)
   Genes: HMPREF9530_RS11155 or HMPREF9530_RS21630
   Rhea 29382; KEGG R01968; MetaNetX MNXR102038

60. 3, 5-Cyclic-Nucleotide Phosphodiesterase, EC 3.1.4.17, 3.1.4.35
   3,5-cyclic GMP(1-) + H2O → GMP + H+  (cytosol)
   Genes: HMPREF9530_RS14650
   Rhea 16960; KEGG R01234; MetaNetX MNXR100078

61. Guanylate Kinase (GMP:ATP), EC 2.7.4.8
   ATP + GMP ⇌ ADP + GDP  (cytosol)
   Genes: (HMPREF9530_RS07460 or HMPREF9530_RS11595 or WP_001295237.1) or (HMPREF9530_RS07460 or HMPREF9530_RS11595 or WP_001295237.1)
   Rhea 20783; KEGG R00332; MetaNetX MNXR100144

62. guanylate kinase (GMPdATP), EC 2.7.4.8
   dATP + GMP ⇌ dADP + GDP  (cytosol)
   Genes: WP_001295237.1 or HMPREF9530_RS11595 or HMPREF9530_RS07460
   MetaNetX MNXR69139

63. adenylate kinase (dATP)
   AMP + dATP ⇌ ADP + dADP  (cytosol)
   Genes: 749527.3.717_17.peg

64. Nucleoside-Diphosphate Kinase (ATP:dADP), EC 2.7.4.6
   ATP + dADP ⇌ ADP + dATP  (cytosol)
   Genes: HMPREF9530_RS03755 or WP_000963841.1
   Rhea 27677; KEGG R01137; MetaNetX MNXR101940

65. ATP:AMP Phosphotransferase Ec:2.7.4.11
   ATP + dAMP(2-) ⇌ ADP + dADP  (cytosol)
   Genes: HMPREF9530_RS21600 or WP_001220233.1
   MetaNetX MNXR68634

66. GMP Reductase, EC 1.7.1.7
   GMP + 2 H+ + NADPH → IMP + NADP+ + Ammonium  (cytosol)
   Genes: 749527.3.3206.peg
   Rhea 17188; KEGG R01134; MetaNetX MNXR100382

67. Adenylosuccinate Synthase, EC 6.3.4.4
   L-aspartate + GTP + IMP → N6-(1,2-Dicarboxyethyl)-AMP + GDP + 2 H+ + phosphate  (cytosol)
   Genes: 749527.3.5100.peg
   Rhea 15756; KEGG R01135; MetaNetX MNXR95495

68. IMP Dehydrogenase, EC 1.1.1.205
   H2O + IMP + NAD+ → H+ + NADH + Xanthosine 5-phosphate  (cytosol)
   Genes: 749527.3.4733_19.peg
   Rhea 11711; KEGG R01130; MetaNetX MNXR100830

69. GMP Synthase, EC 6.3.5.2
   ATP + L-glutamine + H2O + Xanthosine 5-phosphate → AMP + L-glutamate + GMP + 2 H+ + Diphosphate  (cytosol)
   Genes: 749527.3.4732_17.peg
   Rhea 11683; KEGG R01231; MetaNetX MNXR100384

70. 5-Nucleotidase (GMP), EC 3.1.3.5
   GMP + H2O → Guanosine + phosphate  (cytosol)
   Genes: HMPREF9530_RS21630 or HMPREF9530_RS11155
   Rhea 27717; KEGG R01227; MetaNetX MNXR100381

71. Guanosine ribohydrolase, EC 3.2.2.1
   Guanosine + H2O → Guanine + D-ribose  (cytosol)
   Genes: HMPREF9530_RS06870 or HMPREF9530_RS24220
   MetaNetX MNXR69180

72. guanosine kinase, EC 2.7.1.73
   ATP + Guanosine → ADP + GMP + H+  (cytosol)
   Genes: HMPREF9530_RS21615
   MetaNetX MNXR2817

73. Guanosine Aminohydrolase, EC 3.5.4.15
   Guanosine + H2O + H+ ⇌ Ammonium + xanthosine  (cytosol)
   Genes: HMPREF9530_RS17795
   KEGG R02145; MetaNetX MNXR105466

74. Xanthosine hydrolase, EC 3.2.2.8
   H2O + xanthosine → D-ribose + Xanthine  (cytosol)
   Genes: HMPREF9530_RS06870 or HMPREF9530_RS24220
   MetaNetX MNXR70077

75. 5-Nucleotidase (XMP), EC 3.1.3.5
   H2O + Xanthosine 5-phosphate → phosphate + xanthosine  (cytosol)
   Genes: HMPREF9530_RS21630 or HMPREF9530_RS11155
   Rhea 28533; KEGG R02719; MetaNetX MNXR102029

76. Ribonucleoside-Diphosphate Reductase (ADP), EC 1.17.4.1
   ADP + Reduced thioredoxin → dADP + H2O + Oxidized thioredoxin  (cytosol)
   Genes: HMPREF9530_RS17305 or (HMPREF9530_RS00550 and HMPREF9530_RS00560 and HMPREF9530_RS00555) or HMPREF9530_RS17310
   KEGG R02017; MetaNetX MNXR104060

77. Ribonucleoside-Diphosphate Reductase (GDP), EC 1.17.4.1
   GDP + Reduced thioredoxin → dGDP + H2O + Oxidized thioredoxin  (cytosol)
   Genes: HMPREF9530_RS17305 or (HMPREF9530_RS00555 and HMPREF9530_RS00560 and HMPREF9530_RS00550) or HMPREF9530_RS17310
   KEGG R02019; MetaNetX MNXR104062

78. Ribonucleoside-Diphosphate Reductase (UDP), EC 1.17.4.1
   Reduced thioredoxin + UDP → dUDP + H2O + Oxidized thioredoxin  (cytosol)
   Genes: HMPREF9530_RS17305 or (HMPREF9530_RS00550 and HMPREF9530_RS00560 and HMPREF9530_RS00555) or HMPREF9530_RS17310
   KEGG R02018; MetaNetX MNXR104066

79. ribonucleoside-triphosphate reductase (ATP), EC 1.17.4.2
   ATP + Reduced thioredoxin → dATP + H2O + Oxidized thioredoxin  (cytosol)
   Genes: HMPREF9530_RS20895
   KEGG R02014; MetaNetX MNXR104070

80. ribonucleoside-triphosphate reductase (GTP), EC 1.17.4.2
   GTP + Reduced thioredoxin → dGTP + H2O + Oxidized thioredoxin  (cytosol)
   Genes: HMPREF9530_RS20895
   KEGG R02020; MetaNetX MNXR104073

81. Sulfate Adenylyltransferase, EC 2.7.7.4
   ATP + H+ + sulfate → 5-adenylyl sulfate(2-) + Diphosphate  (cytosol)
   Genes: 749527.3.5371_9.peg or 749527.3.5372_10.peg
   KEGG R00529; MetaNetX MNXR104240

82. Adenylyl-Sulfate Kinase, EC 2.7.1.25
   5-adenylyl sulfate(2-) + ATP → ADP + H+ + Phosphoadenosine phosphosulfate  (cytosol)
   Genes: 749527.3.5370.peg
   Rhea 24155; KEGG R00509; MetaNetX MNXR95159

83. Thymidine Kinase (ATP:Thymidine), EC 2.7.1.145, 2.7.1.21
   ATP + Thymidine → ADP + dTMP + H+  (cytosol)
   Genes: (HMPREF9530_RS06560 or WP_000068076.1) or WP_001173653.1
   KEGG R01567; MetaNetX MNXR104885

84. UMP Kinase, EC 2.7.4.14, 2.7.4.22, 2.7.4.4
   ATP + UMP ⇌ ADP + UDP  (cytosol)
   Genes: (WP_001220233.1 or HMPREF9530_RS21600) or (HMPREF9530_RS11595 or WP_001295237.1 or HMPREF9530_RS07460)
   KEGG R00158; MetaNetX MNXR105118

85. ITPcytidine 5-phosphotransferase, EC 2.7.4.14
   Cytidine + ITP(3-) → CMP + H+ + IDP(3-)  (cytosol)
   Genes: (WP_000125016.1 or HMPREF9530_RS13645) or (WP_000808356.1 or HMPREF9530_RS19370)
   MetaNetX MNXR73711

86. Nucleoside-Diphosphate Kinase (ATP:IDP), EC 2.7.4.6
   ATP + IDP(3-) ⇌ ADP + ITP(3-)  (cytosol)
   Genes: HMPREF9530_RS03755 or WP_000963841.1
   Rhea 30350; KEGG R00722; MetaNetX MNXR101941

Subsystem: Nucleotide interconversion